Nicotinate and nicotinamide metabolism in Pedobacter saltans (strain ATCC 51119 / DSM 12145 / JCM 21818 / LMG 10337 / NBRC 100064 / NCIMB 13643)
Subsystem of Path2Models BMID000000140509, a genome-scale metabolic model of Pedobacter saltans (strain ATCC 51119 / DSM 12145 / JCM 21818 / LMG 10337 / NBRC 100064 / NCIMB 13643). It holds 18 reactions and 22 genes.
The model assigns no subsystems; reactions are grouped by the KEGG pathway of their KEGG reaction, so a group may be only a fragment of its pathway. Arrows are two-way because the pipeline did not curate directions.

- H(+) + H(+) + Iminoaspartate + NADPH <=> L-aspartate(1-) + NADP(+) in the intracellular. L-aspartate:NADP+ oxidoreductase (deaminating) (EC 1.4.1.21), encoded by Pedsa_0313 or Pedsa_3020.
- H(+) + H(+) + NADH(2-) + Iminoaspartate <=> L-aspartate(1-) + NAD(+) in the intracellular. L-aspartate:NAD+ oxidoreductase (deaminating) (EC 1.4.1.21), encoded by Pedsa_0313 or Pedsa_3020.
- H(+) + hydrogen peroxide + Iminoaspartate <=> dioxygen + L-aspartate(1-) in the intracellular. L-aspartate:oxygen oxidoreductase (EC 1.4.3.16), encoded by Pedsa_3020 or Pedsa_0313 or MetaCyc_GHB2_3080_MONOMER.
- H2O + ATP + deamido-NAD(2-) + L-glutamine zwitterion <=> H(+) + diphosphate(3-) + AMP + NAD(+) + L-glutamate in the intracellular. Deamido-NAD+:L-glutamine amido-ligase (AMP-forming) (EC 6.3.1.5, 6.3.5.1), encoded by Pedsa_2498 or MetaCyc_GHB2_2545_MONOMER.
- H(+) + ATP + beta-nicotinamide D-ribonucleotide <=> diphosphate(3-) + NAD(+) in the intracellular. ATP:nicotinamide-nucleotide adenylyltransferase (EC 2.7.7.1, 2.7.7.18), encoded by Pedsa_2743.
- H(+) + NADP(+) + ADP <=> ATP + NAD(+) in the intracellular. ATP:NAD+ 2'-phosphotransferase (EC 2.7.1.23), encoded by Pedsa_1958 or MetaCyc_GHB2_1988_MONOMER.
- H(+) + diphosphate(3-) + AMP + NAD(+) <=> NH4(+) + ATP + deamido-NAD(2-) in the intracellular. deamido-NAD+:ammonia ligase (AMP-forming) (EC 6.3.1.5, 6.3.5.1), encoded by Pedsa_2498 or MetaCyc_GHB2_2545_MONOMER.
- H(+) + nicotinate beta-D-ribonucleotide + ATP <=> diphosphate(3-) + deamido-NAD(2-) in the intracellular. ATP:nicotinamide-nucleotide adenylyltransferase (EC 2.7.7.1, 2.7.7.18), encoded by Pedsa_2743 or MetaCyc_GHB2_2803_MONOMER.
- 2 H(+) + 5-phosphoribosyl diphosphate + quinolinate(2-) <=> diphosphate(3-) + CO(2) + nicotinate beta-D-ribonucleotide in the intracellular. Nicotinate-nucleotide:pyrophosphate phosphoribosyltransferase (carboxylating) (EC 2.4.2.19), encoded by Pedsa_2034 or MetaCyc_GHB2_2065_MONOMER.
- nicotinate beta-D-ribonucleotide + H2O <=> beta-D-ribosylnicotinate + phosphate in the intracellular. Nicotinate D-ribonucleotide phosphohydrolase (EC 3.1.3.5), encoded by Pedsa_0276 or Pedsa_3665.
- H(+) + nicotinate + alpha-D-ribose 1-phosphate(2-) <=> beta-D-ribosylnicotinate + phosphate in the intracellular. Nicotinate D-ribonucleoside:orthophosphate ribosyltransferase (EC 2.4.2.1), encoded by Pedsa_1335.
- H(+) + nicotinate + 5-phosphoribosyl diphosphate <=> diphosphate(3-) + nicotinate beta-D-ribonucleotide in the intracellular. Nicotinate D-ribonucleotide:diphosphate phosphoribosyltransferase (EC 2.4.2.11), encoded by Pedsa_1104 or MetaCyc_GHB2_1128_MONOMER.
- NADPH + NAD(+) <=> NADH(2-) + NADP(+) in the intracellular. NADPH:NAD+ oxidoreductase (EC 1.6.1.1, 1.6.1.2), encoded by Pedsa_1958.
- H2O + NADP(+) <=> NAD(+) + phosphate in the intracellular. NADP+ 2'-phosphohydrolase (EC 3.1.3.-), no gene assigned.
- H2O + NAD(+) <=> 2 H(+) + AMP + beta-nicotinamide D-ribonucleotide in the intracellular. NAD+ phosphohydrolase (EC 3.6.1.22, 3.6.1.9, 6.5.1.2), encoded by MetaCyc_GHB2_79_MONOMER or MetaCyc_GHB2_3619_MONOMER.
- H2O + beta-nicotinamide D-ribonucleotide <=> beta-nicotinamide D-riboside + phosphate in the intracellular. Nicotinamide ribonucleotide phosphohydrolase (EC 3.1.3.5), encoded by Pedsa_0276 or Pedsa_3665 or MetaCyc_GHB2_3920_MONOMER or MetaCyc_GHB2_3731_MONOMER.
- H(+) + nicotinamide + alpha-D-ribose 1-phosphate(2-) <=> beta-nicotinamide D-riboside + phosphate in the intracellular. N-Ribosylnicotinamide:orthophosphate ribosyltransferase (EC 2.4.2.1), encoded by Pedsa_1335.
- Iminoaspartate + glycerone phosphate <=> 2 H2O + quinolinate(2-) + phosphate in the intracellular. glycerone phosphate:iminosuccinate alkyltransferase (cyclizing) (EC 2.5.1.72), encoded by Pedsa_3019 or MetaCyc_GHB2_3079_MONOMER.

Genes: Pedsa_0313, Pedsa_3020, MetaCyc_GHB2_3080_MONOMER, Pedsa_3019, MetaCyc_GHB2_3079_MONOMER, Pedsa_2034, MetaCyc_GHB2_2065_MONOMER, Pedsa_0276, Pedsa_3665, Pedsa_1335, Pedsa_2743, MetaCyc_GHB2_2803_MONOMER, Pedsa_2498, MetaCyc_GHB2_2545_MONOMER, Pedsa_1104, MetaCyc_GHB2_1128_MONOMER, MetaCyc_GHB2_3920_MONOMER, MetaCyc_GHB2_3731_MONOMER, Pedsa_1958, MetaCyc_GHB2_1988_MONOMER, MetaCyc_GHB2_79_MONOMER, MetaCyc_GHB2_3619_MONOMER